AGORA2 Campylobacter coli 2553: Galactose metabolism
Organism: Campylobacter coli 2553
4 reactions and 11 genes.

1. 2-dehydro-3-deoxy-6-phosphogalactonate aldolase, EC 4.1.2.21
   2-Dehydro-3-deoxy-D-galactonate 6-phosphate <-> Glyceraldehyde 3-phosphate + Pyruvate  (cytosol)
   Genes: CCO106_RS08205 or WP_002790418.1 or dba or WP_002789773.1

2. UTP-Glucose-1-Phosphate Uridylyltransferase, EC 2.7.7.9
   D-Glucose 1-phosphate + H+ + UTP <-> Diphosphate + UDPglucose  (cytosol)
   Genes: galU or CCO106_RS01235

3. UDPglucose 4-Epimerase, EC 5.1.3.2
   UDPglucose <-> UDP-D-galactose(2-)  (cytosol)
   Genes: CCO106_RS09435 or CCO106_RS05865 or WP_002787739.1 or CCO106_RS02400

4. 1,4-Lactone hydroxyacylhydrolase
   1,4-Lactone + H2O <-> 4-Hydroxyacid + H+  (cytosol)
   Genes: pth

Genes: CCO106_RS08205, WP_002790418.1, dba, WP_002789773.1, galU, CCO106_RS01235, pth, CCO106_RS09435, CCO106_RS05865, WP_002787739.1, CCO106_RS02400